One subsystem of FuH2_transposed_filled_constrained (YahyaFarooqi/AntiGEM), a genome-scale metabolic model of Bacillus subtilis subsp. subtilis str. 168: 3 reactions and 3 genes.
The model file names no subsystems; reactions are grouped by the subsystem or pathway that their identifiers have in BiGG, VMH, KEGG or MetaCyc, so a group may be only a fragment of its pathway.

- L-Malate + NADP+ => CO2 + NADPH + Pyruvate in the cytosol. Malic enzyme (NADP) (EC 1.1.1.40), encoded by maeB [BSU29220].
- H2O + Diphosphate => H+ + 2 Phosphate in the cytosol. Inorganic diphosphatase (EC 3.6.1.1), encoded by ppaC [BSU40550].
- ATP + Oxaloacetate => ADP + CO2 + Phosphoenolpyruvate in the cytosol. Phosphoenolpyruvate carboxykinase (EC 4.1.1.49), encoded by pckA [BSU30560].

Genes: maeB, ppaC, pckA

Subsystem: Anaplerotic Reactions